One subsystem of blankName (saracardoso/Metabolic_Models), a genome-scale metabolic model of Homo sapiens: 104 reactions and 138 genes.

- ADP + H2O => AMP + H+ + Pi in the cytosol. MAR03998 (EC 3.6.1.5, 3.6.1.6), encoded by ENTPD2 or ENTPD1 or ENTPD3 or CANT1 or ENTPD5 or ENTPD8 or ENTPD4 or ENTPD6. PMID 11278936. Rhea 61437, 61436; KEGG R00122; MetaNetX MNXR96129. Closed in the default model.
- ATP => cAMP + PPi in the cytosol. MAR04000 (EC 4.6.1.1, 4.6.1.2), encoded by (GUCY1B1 and GUCY1A1) or GUCY2C or ADCY2 or GUCY2F or ADCY7 or ADCY4 or GUCY2D or ADCY3 or ADCY10 or GUCY1A2 or ADCY8 or NPR2 or ADCY9 or ADCY1 or NPR1 or ADCY5 or ADCY6. PMID 10966920, 15659711. KEGG R00089; MetaNetX MNXR95444.
- cAMP + H2O => AMP + H+ in the cytosol. MAR04014 (EC 3.1.4.17), encoded by PDE4A or PDE8A or PDE6C or PDE4C or PDE10A or PDE8B or PDE4D or PDE1A or PDE1B or PDE11A or PDE6A or PDE6B or IL18BP or PDE5A or PDE6H or PDE3B or PDE1C or PDE6D or PDE9A or PDE7B or PDE3A or PDE4B or PDE6G or PDE2A or PDE7A. PMID 10441464, 11368177, 14604994, 17324123, 3007144. KEGG R00191; MetaNetX MNXR95886. Closed in the default model.
- 2 ADP => AMP + ATP in the cytosol. MAR04002 (EC 2.7.4.3), encoded by AK2 or AK6 or AK1 or AK7 or AK3 or AK5 or AK9 or AK4 or AK8 or TAF9. PMID 16798851, 1969292, 211388, 6182143, 6244157. Rhea 12976, 12973; KEGG R00127; MetaNetX MNXR95450. Closed in the default model.
- 2 ADP => AMP + ATP in the mitochondria. MAR04004 (EC 2.7.4.3), encoded by AK2 or AK6 or AK1 or AK7 or AK3 or AK5 or AK9 or AK4 or AK8 or TAF9. PMID 16798851, 1969292, 211388, 6182143, 6244157. Rhea 12976, 12973; KEGG R00127; MetaNetX MNXR95450. Closed in the default model.
- AMP + H2O => adenosine + Pi in the cytosol. MAR04010 (EC 3.1.3.5), encoded by ACP3 or NT5C2 or NT5C1A or NT5C3A or NT5C or NT5E or NT5C3B or RBAK or NT5C1B or NT5M or NT5C1B-RDH14. PMID 1550832. Rhea 29376, 29375; KEGG R00183; MetaNetX MNXR102037. Closed in the default model.
- adenosine + ATP => ADP + AMP + H+ in the cytosol. MAR04012 (EC 2.7.1.20, 2.7.1.74), encoded by ADK or DCK. PMID 132087, 3030413, 6315069. Rhea 20825, 20824; KEGG R00185; MetaNetX MNXR95456.
- adenosine + H2O => inosine + NH3 in the cytosol. MAR04481 (EC 3.5.4.4), encoded by ADA2 or ADA. PMID 15016824. KEGG R01560; MetaNetX MNXR95432.
- inosine + Pi <=> hypoxanthine + ribose-1-phosphate in the cytosol. MAR04574 (EC 2.4.2.1), encoded by PNP. PMID 2301, 37803. KEGG R01863; MetaNetX MNXR103347.
- IMP + PPi <=> hypoxanthine + PRPP in the cytosol. MAR04418 (EC 2.4.2.8), encoded by HPRT1. PMID 16861950. KEGG R01132; MetaNetX MNXR100752.
- H2O + hypoxanthine + NAD+ => H+ + NADH + xanthine in the cytosol. MAR04519 (EC 1.17.1.4), encoded by XDH. PMID 2713424, 8248161. Rhea 24671, 24670; KEGG R01768; MetaNetX MNXR100747. Closed in the default model.
- H2O + NAD+ + xanthine => H+ + NADH + urate in the cytosol. MAR04646 (EC 1.17.1.4), encoded by XDH. PMID 11246119, 12632927. Rhea 16670, 16669; KEGG R02103; MetaNetX MNXR105225.
- H2O2 + urate => alloxan + 2 H+ + urea in the cytosol. MAR06602 (EC 1.11.1.7), encoded by PRDX6 or EPX or PXDN or PXDNL or LPO. PMID 10600166. MetaNetX MNXR103755. Closed in the default model.
- H2O + O2 + urate <=> 5-hydroxyisourate + H2O2 in the cytosol. MAR06611 (EC 1.7.3.3), no gene assigned. Rhea 21371, 21368; KEGG R02106; MetaNetX MNXR105144.
- 5-hydroxyisourate + H2O => allantoin + CO2 in the cytosol. MAR06610, no gene assigned. PMID 8248161, 11342423.
- urate => H+ + urate radical in the cytosol. RE2591C (EC 2.5.1.18), no gene assigned. PMID 8325534. Closed in the default model.
- H2O + urate radical => hydroxide + urate in the cytosol. MAR06605, no gene assigned. PMID 8325534. Closed in the default model.
- ascorbate + urate radical => monodehydroascorbate + urate in the cytosol. MAR06606, no gene assigned. PMID 8325534. Closed in the default model.
- H2O + urate radical => hydroxyl radical + urate in the cytosol. MAR06607, no gene assigned. Closed in the default model.
- H2O + O2 + xanthine => H2O2 + urate in the cytosol. MAR04649 (EC 1.17.3.2), encoded by XDH. PMID 16087479, 1643670, 16756494, 18600557, 8343533. Rhea 21133, 21132; KEGG R02107; MetaNetX MNXR105228. Closed in the default model.
- Pi + xanthosine <=> ribose-1-phosphate + xanthine in the cytosol. MAR04663 (EC 2.4.2.1), encoded by PNP. PMID 2301, 37803. KEGG R02297; MetaNetX MNXR103349.
- guanosine + Pi <=> guanine + ribose-1-phosphate in the cytosol. MAR04651 (EC 2.4.2.15, 2.4.2.1), encoded by PNP. PMID 2301, 37803. KEGG R02147; MetaNetX MNXR103345.
- GMP + PPi <=> guanine + PRPP in the cytosol. MAR04452 (EC 2.4.2.8), encoded by HPRT1. PMID 15178494, 17081813, 7402756. KEGG R01229; MetaNetX MNXR100409.
- guanine + H2O => NH3 + xanthine in the cytosol. MAR04518 (EC 3.5.4.3), encoded by GDA. PMID 10348987, 14342518, 16742482, 4821397, 4822729, 950009. KEGG R01676; MetaNetX MNXR100464. Closed in the default model.
- PRPP + xanthine => PPi + xanthosine-5-phosphate in the cytosol. MAR04664 (EC 2.4.2.22), encoded by HPRT1. KEGG R02142.
- ATP + glutamine + H2O + xanthosine-5-phosphate => AMP + glutamate + GMP + 2 H+ + PPi in the cytosol. MAR04046 (EC 6.3.5.2), encoded by GMPS. PMID 3436958, 6260205, 8089153. Rhea 11681, 11680; KEGG R01231; MetaNetX MNXR100384.
- ADP + GDP <=> ATP + GMP in the cytosol. MAR04020 (EC 2.7.4.8), encoded by GUK1. PMID 8663313. Rhea 20783, 20780; KEGG R00332; MetaNetX MNXR100144.
- GMP + H+ + NADPH => IMP + NADP+ + NH3 in the cytosol. MAR04419 (EC 1.7.1.7), encoded by GMPR2 or GMPR. PMID 12009299, 12669231. KEGG R01134; MetaNetX MNXR100382. Closed in the default model.
- FAICAR <=> H2O + IMP in the cytosol. MAR04038 (EC 3.5.4.10), encoded by ATIC. PMID 8567683, 9332377. KEGG R01127; MetaNetX MNXR100783.
- H2O + IMP + NAD+ => H+ + NADH + xanthosine-5-phosphate in the cytosol. MAR04040 (EC 1.1.1.205), encoded by IMPDH1 or IMPDH2. PMID 4371273. KEGG R01130; MetaNetX MNXR100830.
- ATP + NH3 + xanthosine-5-phosphate => AMP + GMP + H+ + PPi in the cytosol. MAR04453 (EC 6.3.4.1), encoded by GMPS. PMID 6260205, 6698284, 7559506, 7706277, 8089153. KEGG R01230; MetaNetX MNXR100383.
- GMP + H2O => guanosine + Pi in the cytosol. MAR04449 (EC 3.1.3.5), encoded by ACP3 or NT5C2 or NT5C1A or NT5C3A or NT5C or NT5E or NT5C3B or RBAK or NT5C1B or NT5M or NT5C1B-RDH14. PMID 10899995. Rhea 27715, 27714; KEGG R01227; MetaNetX MNXR100381. Closed in the default model.
- H2O + xanthosine-5-phosphate => Pi + xanthosine in the cytosol. MAR04705 (EC 3.1.3.5), encoded by ACP3 or NT5C2 or NT5C1A or NT5C3A or NT5C or NT5E or NT5C3B or RBAK or NT5C1B or NT5M or NT5C1B-RDH14. PMID 11690631, 17405878, 6284244, 7999131. KEGG R02719; MetaNetX MNXR102029. Closed in the default model.
- aspartate + GTP + IMP => adenylosuccinate + GDP + 2 H+ + Pi in the cytosol. MAR04042 (EC 6.3.4.4), encoded by ADSS2 or ADSS1. PMID 1592113. KEGG R01135; MetaNetX MNXR95495.
- AMP + fumarate <=> adenylosuccinate in the cytosol. MAR04412 (EC 4.3.2.2), encoded by TNRC6B or ADSL. PMID 1872474. KEGG R01083; MetaNetX MNXR95493.
- H2O + IMP => inosine + Pi in the cytosol. MAR04417 (EC 3.1.3.5), encoded by ACP3 or NT5C2 or NT5C1A or NT5C3A or NT5C or NT5E or NT5C3B or RBAK or NT5C1B or NT5M or NT5C1B-RDH14. PMID 11690631, 7999131. Rhea 27719, 27718; KEGG R01126; MetaNetX MNXR102030. Closed in the default model.
- ATP + inosine => ADP + H+ + IMP in the cytosol. Insosine Kinase, no gene assigned. Rhea 21141, 21140; MetaNetX MNXR100845. Closed in the default model.
- 2-deoxy-D-ribose-1-phosphate + guanine <=> deoxyguanosine + Pi in the cytosol. MAR04603 (EC 2.4.2.1, 2.4.2.4), encoded by TYMP or PNP. PMID 2301, 37803. KEGG R01969; MetaNetX MNXR103346.
- ATP + deoxyguanosine => ADP + dGMP + H+ in the cytosol. MAR04600 (EC 2.7.1.113), encoded by DGUOK. PMID 15748706. KEGG R01967; MetaNetX MNXR97323.
- dGMP + H2O => deoxyguanosine + Pi in the cytosol. MAR04602 (EC 3.1.3.5), encoded by ACP3 or NT5C2 or NT5C1A or NT5C3A or NT5C or NT5E or NT5C3B or RBAK or NT5C1B or NT5M or NT5C1B-RDH14. PMID 11690631, 17405878, 6284244, 7999131. KEGG R01968; MetaNetX MNXR102038.
- ADP + dGDP <=> ATP + dGMP in the cytosol. MAR05353 (EC 2.7.4.8), encoded by GUK1. PMID 164875, 211390, 3024975, 4307347, 5552394. Rhea 12700, 12697; KEGG R02090; MetaNetX MNXR97320.
- AMP + PPi <=> adenine + PRPP in the cytosol. MAR04085 (EC 2.4.2.7), encoded by APRT. PMID 6778226, 692402. Rhea 16612, 16609; KEGG R00190; MetaNetX MNXR95482.
- 2-deoxy-D-ribose-1-phosphate + adenine <=> deoxyadenosine + Pi in the cytosol. MAR04695 (EC 2.4.2.1, 2.4.2.4), encoded by TYMP or PNP. PMID 2301, 37803. KEGG R02557; MetaNetX MNXR103344.
- deoxyadenosine + H2O => deoxyinosine + NH3 in the cytosol. MAR04694 (EC 3.5.4.4), encoded by ADA2 or ADA. PMID 12381379, 4625871, 9388. KEGG R02556; MetaNetX MNXR97076.
- 2-deoxy-D-ribose-1-phosphate + hypoxanthine <=> deoxyinosine + Pi in the cytosol. MAR04709 (EC 2.4.2.1, 2.4.2.4), encoded by TYMP or PNP. PMID 2301, 37803. KEGG R02748; MetaNetX MNXR103348.
- adenine + H2O => hypoxanthine + NH3 in the cytosol. MAR09797, no gene assigned. KEGG R01244. Closed in the default model.
- H2O + hypoxanthine + O2 => H2O2 + xanthine in the cytosol. MAR04520 (EC 1.17.3.2), encoded by XDH. PMID 11993848, 1643670, 3010873, 8343533. KEGG R01769; MetaNetX MNXR105229. Closed in the default model.
- glutamine + H2O + PRPP => 5-phosphoribosylamine + glutamate + PPi in the cytosol. MAR04406 (EC 2.4.2.14), encoded by PPAT. PMID 447621, 8380692. Rhea 14907, 14905; KEGG R01072; MetaNetX MNXR100287.
- 5-phosphoribosylamine + ATP + glycine => ADP + GAR + H+ + Pi in the cytosol. MAR04799 (EC 6.3.4.13), encoded by GART. PMID 8299947. KEGG R04144; MetaNetX MNXR103139.
- adenosine + GTP => AMP + GDP + H+ in the cytosol. Adenosine Kinase, no gene assigned. PMID 16816105, 17403938. Rhea 52533, 52532; MetaNetX MNXR95457. Closed in the default model.
- adenosine + dGTP => AMP + dGDP + H+ in the cytosol. Adenosine Kinase, no gene assigned. PMID 16816105, 17403938. Rhea 52537, 52536; MetaNetX MNXR95458. Closed in the default model.
- dGDP + H+ + PEP => dGTP + pyruvate in the cytosol. MAR04573 (EC 2.7.1.40), encoded by PKM or PKLR. PMID 1009117, 7154942. Rhea 30793, 30791; KEGG R01858; MetaNetX MNXR95613.
- ADP + dGTP => ATP + dGDP in the cytosol. MAR04570 (EC 2.7.4.6), encoded by NME1-NME2 or NME3 or NME4 or NME5 or NME7 or NME6 or NME1 or NME2. PMID 11768308, 2546816, 2832402. Rhea 27693, 27690; KEGG R01857; MetaNetX MNXR96118. Closed in the default model.
- AMP + H2O => adenosine + Pi in the extracellular. MAR04081 (EC 3.1.3.5), encoded by ACP3 or NT5C2 or NT5C1A or NT5C3A or NT5C or NT5E or NT5C3B or RBAK or NT5C1B or NT5M or NT5C1B-RDH14. PMID 1550832. Rhea 29376, 29375; KEGG R00183; MetaNetX MNXR102037. Closed in the default model.
- adenosine + H2O => inosine + NH3 in the extracellular. MAR04482 (EC 3.5.4.4), encoded by ADA2 or ADA. PMID 15016824. KEGG R01560; MetaNetX MNXR95432.
- AMP + H2O => adenosine + Pi in the mitochondria. MAR04082 (EC 3.1.3.5), encoded by ACP3 or NT5C2 or NT5C1A or NT5C3A or NT5C or NT5E or NT5C3B or RBAK or NT5C1B or NT5M or NT5C1B-RDH14. PMID 1550832. Rhea 29376, 29375; KEGG R00183; MetaNetX MNXR102037. Closed in the default model.
- GTP => cGMP + PPi in the cytosol. MAR04022 (EC 4.6.1.1, 4.6.1.2), encoded by (GUCY1B1 and GUCY1A1) or GUCY2C or ADCY2 or GUCY2F or ADCY7 or ADCY4 or GUCY2D or ADCY3 or ADCY10 or GUCY1A2 or ADCY8 or NPR2 or ADCY9 or ADCY1 or NPR1 or ADCY5 or ADCY6. PMID 11952099. KEGG R00434; MetaNetX MNXR100463.
- cGMP + H2O => GMP + H+ in the cytosol. MAR04048 (EC 3.1.4.17, 3.1.4.35), encoded by PDE4A or PDE8A or PDE6C or PDE4C or PDE10A or PDE8B or PDE4D or PDE1A or PDE1B or PDE11A or PDE6A or PDE6B or IL18BP or PDE5A or PDE6H or PDE3B or PDE1C or PDE6D or PDE9A or PDE7B or PDE3A or PDE4B or PDE6G or PDE2A or PDE7A. PMID 14604994. KEGG R01234; MetaNetX MNXR100078. Closed in the default model.
- AMP + H2O => IMP + NH3 in the cytosol. MAR04080 (EC 3.5.4.17, 3.5.4.6), encoded by AMPD2 or AMPD1 or AMPD3. PMID 12482028, 7034783. KEGG R00181; MetaNetX MNXR95824. Closed in the default model.
- AMP + PPi <=> adenine + PRPP in the extracellular. MAR04086 (EC 2.4.2.7), encoded by APRT. PMID 6778226, 692402. Rhea 16612, 16609; KEGG R00190; MetaNetX MNXR95482.
- GDP + H2O => GMP + H+ + Pi in the extracellular. MAR04134 (EC 3.6.1.5, 3.6.1.6, 3.6.1.42), encoded by ENTPD2 or ENTPD1 or ENTPD3 or CANT1 or ENTPD5 or ENTPD8 or ENTPD4 or ENTPD6. PMID 8529670. Rhea 22157, 22156; KEGG R00328; MetaNetX MNXR101928.
- GMP + H2O => guanosine + Pi in the extracellular. MAR04450 (EC 3.1.3.5), encoded by ACP3 or NT5C2 or NT5C1A or NT5C3A or NT5C or NT5E or NT5C3B or RBAK or NT5C1B or NT5M or NT5C1B-RDH14. PMID 10899995. Rhea 27715, 27714; KEGG R01227; MetaNetX MNXR100381.
- ADP + GDP <=> ATP + GMP in the mitochondria. MAR04135 (EC 2.7.4.8), encoded by GUK1. PMID 8663313. Rhea 20783, 20780; KEGG R00332; MetaNetX MNXR100144.
- ADP + GMP + H+ => ATP + guanosine in the mitochondria. MAR04451 (EC 2.7.1.73), no gene assigned. Rhea 27712, 27710; KEGG R01228; MetaNetX MNXR100432.
- GTP + H2O => GMP + H+ + PPi in the cytosol. MAR04168 (EC 3.6.1.19, 3.6.1.8), encoded by ITPA. PMID 11278832, 4310599. Rhea 29392, 29391; KEGG R00426; MetaNetX MNXR102052.
- GDP + H+ + PEP => GTP + pyruvate in the cytosol. MAR04171 (EC 2.7.1.40), encoded by PKM or PKLR. PMID 1009117, 7154942. Rhea 30297, 30295; KEGG R00430; MetaNetX MNXR100460.
- H2O + ITP => H+ + IDP + Pi in the extracellular. MAR04290 (EC 3.6.1.5), encoded by ENTPD1 or ENTPD3 or ENTPD8. PMID 15652174, 16752921, 17095758. Rhea 28331, 28330; KEGG R00719; MetaNetX MNXR100892. Closed in the default model.
- glucose + ITP => glucose-6-phosphate + H+ + IDP in the cytosol. MAR04486 (EC 2.7.1.1), encoded by HKDC1 or HK1 or HK2 or HK3. PMID 16906315, 7061426, 7150652, 8717435. KEGG R00725; MetaNetX MNXR105324. Closed in the default model.
- ADP + ITP <=> ATP + IDP in the cytosol. MAR04291 (EC 2.7.4.6), encoded by NME1-NME2 or NME3 or NME4 or NME5 or NME7 or NME6 or NME1 or NME2. PMID 11768308. Rhea 30350, 30347; KEGG R00722; MetaNetX MNXR101941.
- fructose + ITP => fructose-6-phosphate + H+ + IDP in the cytosol. MAR04488 (EC 2.7.1.1), encoded by HKDC1 or HK1 or HK2 or HK3. PMID 16906315, 7061426, 7150652, 8717435. KEGG R00876; MetaNetX MNXR105326. Closed in the default model.
- ITP + mannose => H+ + IDP + mannose-6-phosphate in the cytosol. MAR04492 (EC 2.7.1.1), encoded by HKDC1 or HK1 or HK2 or HK3. PMID 16906315, 7061426, 7150652, 8717435. KEGG R01327; MetaNetX MNXR105328. Closed in the default model.
- glucosamine + ITP => glucosamine-6-phosphate + H+ + IDP in the cytosol. MAR04495 (EC 2.7.1.1), encoded by HKDC1 or HK1 or HK2 or HK3. PMID 16906315, 7061426, 7150652, 8717435. KEGG R01964; MetaNetX MNXR105330. Closed in the default model.
- ATP + thioredoxin => dATP + H2O + oxidized thioredoxin in the cytosol. MAR04611 (EC 1.17.4.1), encoded by (RRM2B and TXN2 and RRM1 and RRM2) or (RRM2B and TXN and RRM1 and RRM2). PMID 6121703, 8074691. KEGG R02014; MetaNetX MNXR104060, MNXR104070.
- dATP + glucose => dADP + glucose-6-phosphate + H+ in the cytosol. MAR04487 (EC 2.7.1.1), encoded by HKDC1 or HK1 or HK2 or HK3. PMID 16906315, 7061426, 7150652, 8717435. KEGG R01139; MetaNetX MNXR105325. Closed in the default model.
- dADP + H+ + PEP => dATP + pyruvate in the cytosol. MAR04421 (EC 2.7.1.40), encoded by PKM or PKLR. PMID 1009117, 7154942. Rhea 30729, 30727; KEGG R01138; MetaNetX MNXR97145.
- dATP + fructose => dADP + fructose-6-phosphate + H+ in the cytosol. MAR04489 (EC 2.7.1.1), encoded by HKDC1 or HK1 or HK2 or HK3. PMID 16906315, 7061426, 7150652, 8717435. KEGG R01140; MetaNetX MNXR105327. Closed in the default model.
- ADP + dADP <=> ATP + dAMP in the cytosol. MAR04480 (EC 2.7.4.11, 2.7.4.3), encoded by AK2 or ACADVL or AK6 or ACOX3 or AK1 or ACADM or AK7 or AK3 or ACAD8 or AK5 or AK9 or AK4 or AK8 or ACAD9. PMID 11768308. Rhea 23103, 23100; KEGG R01547; MetaNetX MNXR96117.
- dAMP + H2O => deoxyadenosine + Pi in the cytosol. MAR04632 (EC 3.1.3.5), encoded by ACP3 or NT5C2 or NT5C1A or NT5C3A or NT5C or NT5E or NT5C3B or RBAK or NT5C1B or NT5M or NT5C1B-RDH14. PMID 11690631, 17405878, 6284244, 7999131. KEGG R02088; MetaNetX MNXR102036. Closed in the default model.
- dATP + mannose => dADP + H+ + mannose-6-phosphate in the cytosol. MAR04493 (EC 2.7.1.1), encoded by HKDC1 or HK1 or HK2 or HK3. PMID 16906315, 7061426, 7150652, 8717435. KEGG R01330; MetaNetX MNXR105329. Closed in the default model.
- dATP + glucosamine => dADP + glucosamine-6-phosphate + H+ in the cytosol. MAR04496 (EC 2.7.1.1), encoded by HKDC1 or HK1 or HK2 or HK3. PMID 16906315, 7061426, 7150652, 8717435. KEGG R01965; MetaNetX MNXR105331.
- ADP + dATP => ATP + dADP in the cytosol. MAR04044 (EC 2.7.4.6), encoded by NME1-NME2 or NME3 or NME4 or NME5 or NME7 or NME6 or NME1 or NME2. PMID 11768308. Rhea 27677, 27674; KEGG R01137; MetaNetX MNXR101940. Closed in the default model.
- ADP + thioredoxin => dADP + H2O + oxidized thioredoxin in the cytosol. MAR04612 (EC 1.17.4.1), encoded by (RRM2B and TXN2 and RRM1 and RRM2) or (RRM2B and TXN and RRM1 and RRM2). PMID 6121703, 8074691. KEGG R02017; MetaNetX MNXR104060.
- GTP + thioredoxin => dGTP + H2O + oxidized thioredoxin in the cytosol. MAR04614 (EC 1.17.4.1), encoded by (RRM2B and TXN2 and RRM1 and RRM2) or (RRM2B and TXN and RRM1 and RRM2). PMID 6121703, 8074691. KEGG R02020; MetaNetX MNXR104060, MNXR104073.
- GDP + thioredoxin => dGDP + H2O + oxidized thioredoxin in the cytosol. MAR04615 (EC 1.17.4.1), encoded by (RRM2B and TXN2 and RRM1 and RRM2) or (RRM2B and TXN and RRM1 and RRM2). PMID 6121703, 8074691. KEGG R02019; MetaNetX MNXR104060, MNXR104062.
- CTP + thioredoxin => dCTP + H2O + oxidized thioredoxin in the cytosol. MAR04617 (EC 1.17.4.1), encoded by (RRM2B and TXN2 and RRM1 and RRM2) or (RRM2B and TXN and RRM1 and RRM2). PMID 6121703, 8074691. KEGG R02022; MetaNetX MNXR104060, MNXR104076.
- thioredoxin + UTP => dUTP + H2O + oxidized thioredoxin in the cytosol. MAR04618 (EC 1.17.4.1), encoded by (RRM2B and TXN2 and RRM1 and RRM2) or (RRM2B and TXN and RRM1 and RRM2). PMID 6121703, 8074691. KEGG R02023; MetaNetX MNXR104060, MNXR104079.
- CDP + thioredoxin => dCDP + H2O + oxidized thioredoxin in the cytosol. MAR04619 (EC 1.17.4.1), encoded by (RRM2B and TXN2 and RRM1 and RRM2) or (RRM2B and TXN and RRM1 and RRM2). PMID 6121703, 8074691. KEGG R02024; MetaNetX MNXR104060, MNXR104064.
- thioredoxin + UDP => dUDP + H2O + oxidized thioredoxin in the cytosol. MAR04621 (EC 1.17.4.1), encoded by (RRM2B and TXN2 and RRM1 and RRM2) or (RRM2B and TXN and RRM1 and RRM2). PMID 6121703, 8074691. KEGG R02018; MetaNetX MNXR104060, MNXR104066.
- 5-phosphoribosyl-4-carboxy-5-aminoimidazole + H+ <=> AIR + CO2 in the cytosol. MAR04804 (EC 4.1.1.21), encoded by PAICS. PMID 4772278. KEGG R04209; MetaNetX MNXR108735, MNXR95646.
- ATP + glutamine + H2O + N-formyl-GAR => 5-phosphoribosylformylglycinamidine + ADP + glutamate + H+ + Pi in the cytosol. MAR04808 (EC 6.3.5.3), encoded by PFAS. PMID 6722784. KEGG R04463; MetaNetX MNXR103165, MNXR108904.
- 5-phosphoribosylformylglycinamidine + ATP => ADP + AIR + 2 H+ + Pi in the cytosol. MAR04802 (EC 6.3.3.1), encoded by GART. PMID 4084560. KEGG R04208; MetaNetX MNXR103157, MNXR108734.
- 5-phosphoribosyl-4-carboxy-5-aminoimidazole + aspartate + ATP => ADP + H+ + Pi + SAICAR in the cytosol. MAR04810 (EC 6.3.2.6), encoded by PAICS. PMID 17224163. KEGG R04591; MetaNetX MNXR103158, MNXR108987.
- AICAR + fumarate <=> SAICAR in the cytosol. MAR04812 (EC 4.3.2.2), encoded by TNRC6B or ADSL. PMID 1872474. KEGG R04559; MetaNetX MNXR108966, MNXR95494.
- 10-formyl-THF + AICAR <=> FAICAR + THF in the cytosol. MAR04814 (EC 2.1.2.3), encoded by ATIC. PMID 11381136. KEGG R04560; MetaNetX MNXR95639.
- GTP + uridine => GDP + H+ + UMP in the cytosol. MAR05301 (EC 2.7.1.48), encoded by UCK1 or UCK2 or UCKL1. Rhea 27651, 27650; KEGG R00968; MetaNetX MNXR105163.
- H2O2 + urate => alloxan + 2 H+ + urea in the extracellular. MAR06603 (EC 1.11.1.7), encoded by PRDX6 or EPX or PXDN or PXDNL or LPO. PMID 10600166. MetaNetX MNXR103755. Closed in the default model.
- ADP-ribose + H2O => AMP + 2 H+ + ribose-5-phosphate in the cytosol. MAR07144 (EC 3.6.1.13, 3.6.1.53), encoded by TRPM2 or NUDT5 or ADPRM or NUDT9. KEGG R01054; MetaNetX MNXR106807, MNXR95480. Closed in the default model.
- H2O + hypoxanthine + O2 => H2O2 + xanthine in the peroxisome. MAR08755 (EC 1.17.3.2), encoded by XDH. KEGG R01769; MetaNetX MNXR105229. Closed in the default model.
- H2O + NAD+ + xanthine => H+ + NADH + urate in the peroxisome. MAR04648 (EC 1.17.1.4), encoded by XDH. PMID 11246119, 12632927. Rhea 16670, 16669; KEGG R02103; MetaNetX MNXR105225. Closed in the default model.
- H2O + O2 + xanthine => H2O2 + urate in the peroxisome. MAR04650 (EC 1.17.3.2), encoded by XDH. PMID 16087479, 1643670, 16756494, 18600557, 8343533. Rhea 21133, 21132; KEGG R02107; MetaNetX MNXR105228. Closed in the default model.
- ADP + GTP => ATP + GDP in the cytosol. MAR04016 (EC 2.7.4.6), encoded by NME1-NME2 or NME3 or NME4 or NME5 or NME7 or NME6 or NME1 or NME2. PMID 11768308. Rhea 27689, 27686; KEGG R00330; MetaNetX MNXR96119. Closed in the default model.
- ADP + GTP => ATP + GDP in the mitochondria. MAR04018 (EC 2.7.4.6), encoded by NME1-NME2 or NME3 or NME4 or NME5 or NME7 or NME6 or NME1 or NME2. PMID 11768308. Rhea 27689, 27686; KEGG R00330; MetaNetX MNXR96119. Closed in the default model.
- ADP + dATP => ATP + dADP in the mitochondria. MAR04420 (EC 2.7.4.6), encoded by NME1-NME2 or NME3 or NME4 or NME5 or NME7 or NME6 or NME1 or NME2. PMID 11768308. Rhea 27676, 27674; KEGG R01137; MetaNetX MNXR101940.
- ADP + dGTP => ATP + dGDP in the mitochondria. MAR04572 (EC 2.7.4.6), encoded by NME1-NME2 or NME3 or NME4 or NME5 or NME7 or NME6 or NME1 or NME2. PMID 11768308, 2546816, 2832402. Rhea 27692, 27690; KEGG R01857; MetaNetX MNXR96118.

Subsystem: Purine metabolism